AGORA2 Helicobacter pylori Hp P 1: Vitamin B6 metabolism
Organism: Helicobacter pylori Hp P 1
12 reactions and 13 genes.
Reactions are grouped by the subsystem they have in other AGORA2 strains.

reaction | equation | compartment | EC | gene rule | PMID
Erythrose 4-phosphate dehydrogenase | D-Erythrose 4-phosphate + H2O + NAD+ ⇌ 4-Phospho-D-erythronate + 2 H+ + NADH | cytoplasm | 1.2.1.72 | 992072.3.1157.peg or 992072.3.1597.peg | -
Erythronate 4-phosphate (4per) dehydrogenase | 4-Phospho-D-erythronate + NAD+ ⇌ H+ + NADH + 2-Oxo-3-hydroxy-4-phosphobutanoate | cytoplasm | 1.1.1.290 | 992072.3.1294_4.peg or 992072.3.302_4.peg | -
O-Phospho-4-hydroxy-L-threonine:2-oxoglutarate aminotransferase | L-glutamate + 2-Oxo-3-hydroxy-4-phosphobutanoate ⇌ 2-Oxoglutarate + O-Phospho-4-hydroxy-L-threonine | cytoplasm | 2.6.1.52 | 992072.3.957.peg | -
4-Hydroxy-L-threonine synthase | H2O + O-Phospho-4-hydroxy-L-threonine → 4-Hydroxy-L-threonine + phosphate | cytoplasm | 4.2.3.1 | WP_001117330.1 or AYS54_RS01475 | -
NAD-dependent threonine 4-phosphate dehydrogenase | NAD+ + O-Phospho-4-hydroxy-L-threonine ⇌ 2-Amino-3-oxo-4-phosphonooxybutyrate + H+ + NADH | cytoplasm | 1.1.1.262 | 992072.3.192_6.peg | -
4-hydroxythreonine-4-phosphate dehydrogenase | 2-Amino-3-oxo-4-phosphonooxybutyrate + H+ → 3-Amino-2-oxopropyl phosphate + CO2 | cytoplasm | 1.1.1.262 | WP_001075001.1 or AYS54_RS00910 | -
pyridoxine 5-phosphate synthase | 3-Amino-2-oxopropyl phosphate + 1-deoxy-D-xylulose 5-phosphate → 2 H2O + H+ + Pyridoxine 5-phosphate + phosphate | cytoplasm | 2.6.99.2 | 992072.3.191.peg | -
4-(phosphonooxy)threonine:NAD oxidoreductase | NAD+ + O-Phospho-4-hydroxy-L-threonine ⇌ 3-Amino-2-oxopropyl phosphate + CO2 + NADH | cytoplasm | - | WP_001075001.1 or AYS54_RS00910 | -
Pyridoxine biosynthesis glutamine amidotransferase | Glyceraldehyde 3-phosphate + L-glutamine + D-ribulose 5-phosphate(2-) → L-glutamate + 3 H2O + H+ + phosphate + Pyridoxal 5-phosphate | cytoplasm | 2.4.2.- | - | -
Pyridoxamine Kinase | ATP + Pyridoxamine → ADP + H+ + Pyridoxamine 5-phosphate | cytoplasm | 2.7.1.35 | AYS54_RS03060 or WP_000261700.1 | -
Pyridoxal Kinase | ATP + Pyridoxal → ADP + H+ + Pyridoxal 5-phosphate | cytoplasm | 2.7.1.35 | WP_000261700.1 or AYS54_RS03060 | -
Pyridoxine Kinase | ATP + Pyridoxine → ADP + H+ + Pyridoxine 5-phosphate | cytoplasm | 2.7.1.35 | AYS54_RS03060 or WP_000261700.1 | -

Genes: WP_001117330.1, AYS54_RS01475, WP_001075001.1, AYS54_RS00910, 992072.3.1157.peg, 992072.3.1597.peg, 992072.3.957.peg, 992072.3.191.peg, 992072.3.1294_4.peg, 992072.3.302_4.peg, 992072.3.192_6.peg, AYS54_RS03060, WP_000261700.1